Model Exported from COBRA Toolbox (hongzhonglu/yeast_GEM_multi_omics_analysis): Transport [c, g]
Organism: Saccharomyces cerevisiae S288C
14 reactions and 2 genes.

1. GDP-mannose antiport (r_1165)
   GDP-alpha-D-mannose (s_0743) + GMP (s_0783) → GDP-alpha-D-mannose (s_0744) + GMP (s_0782)  (cytoplasm)
   Genes: VRG4 [YGL225W]

2. GDP-alpha-D-mannose transport (r_1803)
   GDP-alpha-D-mannose (s_0743) ⇌ GDP-alpha-D-mannose (s_0744)  (cytoplasm)
   Genes: VRG4 [YGL225W]

3. UDPgalactose transport (r_1271)
   UDP-D-galactose (s_1541) → UDP-D-galactose (s_1542)  (cytoplasm)
   Genes: HUT1 [YPL244C]

4. GDP transport (r_1801)
   GDP (s_0740) ⇌ GDP (s_0739)  (cytoplasm)

5. H+ diffusion (r_1826)
   H+ (s_0794) ⇌ H+ (s_0797)  (cytoplasm)

6. water diffusion (r_2095)
   H2O (s_0803) ⇌ H2O (s_0806)  (cytoplasm)

7. ceramide transport (r_4051)
   ceramide backbone (s_3721) → ceramide backbone (s_3722)  (cytoplasm)
   Note: pseudo-reaction part of the SLIMEr formalism (PR #112); units in mg/gDWh

8. inositol phosphomannosylinositol phosphoceramide transport (r_4052)
   inositol phosphomannosylinositol phosphoceramide backbone (s_0859) → inositol phosphomannosylinositol phosphoceramide backbone (s_3723)  (cytoplasm)
   Note: pseudo-reaction part of the SLIMEr formalism (PR #112); units in mg/gDWh

9. inositol-P-ceramide transport (r_4053)
   inositol-P-ceramide backbone (s_0892) → inositol-P-ceramide backbone (s_3724)  (cytoplasm)
   Note: pseudo-reaction part of the SLIMEr formalism (PR #112); units in mg/gDWh

10. mannosylinositol phosphorylceramide transport (r_4054)
   mannosylinositol phosphorylceramide backbone (s_1114) → mannosylinositol phosphorylceramide backbone (s_3725)  (cytoplasm)
   Note: pseudo-reaction part of the SLIMEr formalism (PR #112); units in mg/gDWh

11. phosphate transport (r_4607)
   phosphate (s_1322) ⇌ phosphate (s_1325)  (cytoplasm)

12. UDP transport (r_4609)
   UDP (s_1538) ⇌ UDP (s_1539)  (cytoplasm)
   Note: added after Gapfilling (PR #185); unknown transporter

13. UMP transport (r_4611)
   UMP (s_1545) ⇌ UMP (s_1546)  (cytoplasm)

14. UDP-N-acetyl-alpha-D-glucosamine transport (r_4628)
   UDP-N-acetyl-alpha-D-glucosamine (s_1544) ⇌ UDP-N-acetyl-alpha-D-glucosamine (s_4025)  (cytoplasm)

Genes: VRG4, HUT1